Bacillus subtilis (jmcamza/biotech-strains-gems): NAD Metabolism
Organism: Bacillus subtilis
4 reactions and 3 genes.
The model file names no subsystems; reactions are grouped by the subsystem or pathway that their identifiers have in BiGG, VMH, KEGG or MetaCyc, so a group may be only a fragment of its pathway.

1. Nicotinamide ribonucleotide phosphohydrolase (NMNHYD), EC 3.1.3.5
   H2O + NMN => Phosphate + N Ribosylnicotinamide C11H15N2O5  (cytosol)
   Genes: WP_013353459.1

2. Purine nucleoside phosphorylase (PNP), EC 2.4.2.1
   Phosphate + N Ribosylnicotinamide C11H15N2O5 <=> H+ + Nicotinamide + Alpha-D-Ribose 1-phosphate  (cytosol)
   Genes: WP_013352747.1 or WP_014470285.1

3. Nucleotide phosphatase (NP1), EC 2.4.2.1
   H+ + Nicotinate + Alpha-D-Ribose 1-phosphate => Phosphate + Nicotinate D-ribonucleoside  (cytosol)

4. Nicotinate D-ribonucleotide synthase (ATP) (NICRNS), EC 2.7.1.173
   ATP + Nicotinate D-ribonucleoside => ADP + H+ + Nicotinate D-ribonucleotide  (cytosol)
   Genes: WP_013353459.1